AGORA2 Staphylococcus epidermidis NIHLM008: Starch and sucrose metabolism
Organism: Staphylococcus epidermidis NIHLM008
12 reactions and 5 genes.

1. Maltodextrin glucosidase (dextrin), EC 3.2.1.20
   Dextrin + 5 H2O → 6 D-glucose  (cytosol)
   Genes: EQW00_RS06725 [WP_002456500.1]

2. Sucrose:sucrose 1F-beta-D-fructosyltransferase
   2 Sucrose ⇌ 1F-beta-D-Fructosylsucrose + D-glucose  (cytosol)
   Genes: EQW00_RS04735 [WP_001830368.1] or HMPREF9977_RS00325

3. beta-fructofuranosidase, EC 3.2.1.26
   H2O + Sucrose 6-phosphate → D-Fructose + D-Glucose 6-phosphate  (cytosol)

4. 3 phospho D glyceroyl phosphate alpha D glucose 1 phosphate 6 phosphotransferase
   3-Phospho-D-glyceroyl phosphate + D-Glucose 1-phosphate ⇌ 3-Phospho-D-glycerate + Alpha-D-Glucose 1,6-bisphosphate  (cytosol)
   Genes: HMPREF9977_RS10520

5. Isomaltose 6-alpha-D-glucanohydrolase, EC 3.2.1.10
   H2O + Isomaltose, Brachiose → 2 D-glucose  (cytosol)
   Genes: EQW00_RS06725 [WP_002456500.1]

6. maltose-6-phosphate hydrolase, EC 3.2.1.122
   H2O + Maltose 6-phosphate → D-Glucose 6-phosphate + D-glucose  (cytosol)

7. Maltodextrin glucosidase (maltoheptaose), EC 3.2.1.1
   H2O + maltoheptaose → D-glucose + Maltohexaose  (cytosol)
   Genes: EQW00_RS06725 [WP_002456500.1]

8. Maltodextrin glucosidase (maltohexaose), EC 3.2.1.1
   H2O + Maltohexaose → D-glucose + maltopentaose  (cytosol)
   Genes: EQW00_RS06725 [WP_002456500.1]

9. Maltodextrin glucosidase (maltopentaose), EC 3.2.1.1
   H2O + maltopentaose → D-glucose + Maltotetraose  (cytosol)
   Genes: EQW00_RS06725 [WP_002456500.1]

10. Maltodextrin glucosidase (maltotetraose), EC 3.2.1.1
   H2O + Maltotetraose → D-glucose + maltotriose  (cytosol)
   Genes: EQW00_RS06725 [WP_002456500.1]

11. Maltodextrin Glucosidase (Maltotriose), EC 3.2.1.20
   H2O + maltotriose → D-glucose + Maltose  (cytosol)
   Genes: EQW00_RS06725 [WP_002456500.1]

12. Alpha-Glucosidase, EC 3.2.1.20
   H2O + Maltose → 2 D-glucose  (cytosol)
   Genes: EQW00_RS06725 [WP_002456500.1] or HMPREF9977_RS09640